KBase model GCF_000010185.1: Glycine, serine and threonine metabolism
Organism: Finegoldia magna ATCC 29328
19 reactions and 17 genes.
The model file names no subsystems; reactions are grouped by the subsystem or pathway that their identifiers have in BiGG, VMH, KEGG or MetaCyc, so a group may be only a fragment of its pathway.

1. ATP:L-aspartate 4-phosphotransferase (rxn00337_c0), EC 2.7.2.4
   ATP + L-Aspartate <-> ADP + 4-Phospho-L-aspartate  (cytosol)
   Genes: FMG_RS01705

2. L-Aspartate-4-semialdehyde:NADP+ oxidoreductase (phosphorylating) (rxn01643_c0), EC 1.2.1.11
   NADPH + H+ + 4-Phospho-L-aspartate -> NADP + Phosphate + L-Aspartate4-semialdehyde  (cytosol)
   Genes: FMG_RS01710

3. L-Homoserine:NAD+ oxidoreductase (rxn01301_c0), EC 1.1.1.3
   NAD + L-Homoserine <-> NADH + H+ + L-Aspartate4-semialdehyde  (cytosol)
   Genes: FMG_RS02740 and FMG_RS01715

4. L-Homoserine:NADP+ oxidoreductase (rxn01302_c0), EC 1.1.1.3
   NADP + L-Homoserine <-> NADPH + H+ + L-Aspartate4-semialdehyde  (cytosol)
   Genes: FMG_RS02740 and FMG_RS01715

5. ATP:(R)-glycerate 3-phosphotransferase (rxn01102_c0), EC 2.7.1.31
   ATP + Glycerate <-> ADP + H+ + 3-Phosphoglycerate  (cytosol)
   Genes: FMG_RS01325

6. D-Glycerate:NADP+ 2-oxidoreductase (rxn01013_c0), EC 1.1.1.79, 1.1.1.81
   NADP + Glycerate <-> NADPH + H+ + Hydroxypyruvate  (cytosol)
   Genes: FMG_RS02160

7. D-Glycerate:NAD+ 2-oxidoreductase (rxn01011_c0), EC 1.1.1.26, 1.1.1.29, 1.1.1.81
   NAD + Glycerate <-> NADH + H+ + Hydroxypyruvate  (cytosol)
   Genes: FMG_RS02160

8. L-Serine:glyoxylate aminotransferase (rxn00424_c0), EC 2.6.1.45
   Glycine + Hydroxypyruvate -> Glyoxalate + L-Serine  (cytosol)

9. L-serine ammonia-lyase (rxn00165_c0), EC 4.2.1.13, 4.3.1.17, 4.3.1.19
   L-Serine <-> NH3 + Pyruvate  (cytosol)
   Genes: FMG_RS07890 and FMG_RS07885

10. 5,10-Methylenetetrahydrofolate:glycine hydroxymethyltransferase (rxn00692_c0), EC 2.1.2.1
   H2O + Glycine + 5-10-Methylenetetrahydrofolate <-> L-Serine + Tetrahydrofolate  (cytosol)
   Genes: FMG_RS04585

11. L-serine hydro-lyase [adding 1-C-(indol-3-yl)glycerol 3-phosphate; L-tryptophan and glyceraldehyde-3-phosphate-forming] (rxn01964_c0), EC 4.2.1.20
   L-Serine + Indoleglycerol phosphate -> H2O + L-Tryptophan + Glyceraldehyde3-phosphate  (cytosol)

12. S-aminomethyldihydrolipoylprotein:(6S)-tetrahydrofolate aminomethyltransferase (ammonia-forming) (rxn06600_c0), EC 2.1.2.10
   Tetrahydrofolate + S-Aminomethyldihydrolipoylprotein -> NH3 + 5-10-Methylenetetrahydrofolate + Dihydrolipolprotein  (cytosol)
   Genes: FMG_RS02445 and FMG_RS02440

13. dihydrolipoylprotein:NAD+ oxidoreductase (rxn06493_c0), EC 1.8.1.4
   NAD + Dihydrolipolprotein <-> NADH + H+ + Lipoylprotein  (cytosol)
   Genes: FMG_RS02445 or (FMG_RS02455 and FMG_RS02445 and FMG_RS02450)

14. glycine:lipoylprotein oxidoreductase (decarboxylating and acceptor-aminomethylating) (rxn06377_c0), EC 1.4.4.2
   Glycine + H+ + Lipoylprotein -> CO2 + S-Aminomethyldihydrolipoylprotein  (cytosol)
   Genes: FMG_RS02455 or FMG_RS02450

15. O-phospho-L-serine phosphohydrolase (rxn00420_c0), EC 3.1.3.3
   H2O + phosphoserine -> Phosphate + L-Serine  (cytosol)
   Genes: FMG_RS03305

16. O-phospho-L-homoserine phosphate-lyase (adding water;L-threonine-forming) (rxn01069_c0), EC 4.2.3.1, 4.2.99.2
   H2O + O-Phospho-L-homoserine -> Phosphate + L-Threonine  (cytosol)
   Genes: FMG_RS01720 and FMG_RS06645

17. L-threonine acetaldehyde-lyase (glycine-forming) (rxn00541_c0), EC 4.1.2.5
   L-Threonine <-> Glycine + Acetaldehyde  (cytosol)
   Genes: FMG_RS06585

18. Succinyl-CoA:glycine C-succinyl-transferase(decarboxylating) (rxn00599_c0), EC 2.3.1.37
   Glycine + H+ + Succinyl-CoA -> CoA + CO2 + 5-Aminolevulinate  (cytosol)

19. L-threonine ammonia-lyase (2-oxobutanoate-forming) (rxn00737_c0), EC 4.3.1.19
   L-Threonine -> NH3 + 2-Oxobutyrate  (cytosol)

Genes: FMG_RS07890, FMG_RS07885, FMG_RS02445, FMG_RS02455, FMG_RS02450, FMG_RS01705, FMG_RS01325, FMG_RS04585, FMG_RS02740, FMG_RS01715, FMG_RS01710, FMG_RS02160, FMG_RS03305, FMG_RS01720, FMG_RS06645, FMG_RS02440, FMG_RS06585